One subsystem of HOT1A3_carveme_annotations_nogap_model_SEED_model (wosnat/HOT1A3-model), a genome-scale metabolic model of an organism or community that the file does not name: 13 reactions and 13 genes.
The model file names no subsystems; reactions are grouped by the subsystem or pathway that their identifiers have in BiGG, VMH, KEGG or MetaCyc, so a group may be only a fragment of its pathway.

1. (2S,3S)-3-hydroxy-2-methylbutanoyl-CoA:NAD+ oxidoreductase, EC 1.1.1.178, 1.1.1.35
   NAD + 2-methyl-3-hydroxy-butyryl-CoA <=> NADH + H+ + 2-Methylacetoacetyl-CoA  (cytosol_0)
   Genes: ACZ81_RS11090 or ACZ81_RS02650 or ACZ81_RS06160 or ACZ81_RS09365

2. acetyl CoA propanoyl CoA 2 C acetyltransferase, EC 2.3.1.16, 2.3.1.9
   Acetyl-CoA + Propionyl-CoA <=> CoA + 2-Methylacetoacetyl-CoA  (cytosol_0)
   Genes: ACZ81_RS02645

3. S 3 Hydroxy 3 methylglutaryl CoA hydro lyase trans 3 methylglutaconyl CoA forming, EC 4.2.1.18
   HMG-CoA <=> H2O + 3-Methylglutaconyl-CoA  (cytosol_0)
   Genes: ACZ81_RS08260

4. L-Isoleucine:2-oxoglutarate aminotransferase, EC 2.6.1.42
   2-Oxoglutarate + L-Isoleucine <=> L-Glutamate + 3MOP  (cytosol_0)
   Genes: ACZ81_RS01625

5. L-Valine:2-oxoglutarate aminotransferase, EC 2.6.1.42, 2.6.1.6
   2-Oxoglutarate + L-Valine <=> L-Glutamate + 3-Methyl-2-oxobutanoate  (cytosol_0)
   Genes: ACZ81_RS01625

6. L-Leucine:2-oxoglutarate aminotransferase, EC 2.6.1.42, 2.6.1.6, 2.6.1.67
   2-Oxoglutarate + L-Leucine <=> L-Glutamate + 4MOP  (cytosol_0)
   Genes: ACZ81_RS01625

7. L-leucine:NAD+ oxidoreductase(deaminating), EC 1.4.1.9
   H2O + NAD + L-Leucine <=> NADH + NH3 + H+ + 4MOP  (cytosol_0)
   Genes: ACZ81_RS05505

8. L-Valine:NAD+ oxidoreductase(deaminating), EC 1.4.1.-, 1.4.1.23, 1.4.1.9
   H2O + NAD + L-Valine <=> NADH + NH3 + H+ + 3-Methyl-2-oxobutanoate  (cytosol_0)
   Genes: ACZ81_RS05505

9. (S)-3-Hydroxyisobutyryl-CoA hydro-lyase, EC 4.2.1.17
   H2O + Methacrylyl-CoA <=> (S)-3-Hydroxyisobutyryl-CoA  (cytosol_0)
   Genes: ACZ81_RS09960 or ACZ81_RS11020

10. (S)-3-Hydroxyisobutyryl-CoA hydrolase, EC 3.1.2.4
   H2O + (S)-3-Hydroxyisobutyryl-CoA => CoA + H+ + 3-Hydroxyisobutyrate  (cytosol_0)
   Genes: ACZ81_RS09960

11. (2S,3S)-3-Hydroxy-2-methylbutanoyl-CoA hydro-liase, EC 4.2.1.17
   2-methyl-3-hydroxy-butyryl-CoA <=> H2O + Tiglyl-CoA  (cytosol_0)
   Genes: ACZ81_RS09960 or ACZ81_RS11020

12. 3-Methylbutanoyl-CoA:(acceptor) 2,3-oxidoreductase, EC 1.3.8.4, 1.3.99.10, 1.3.99.3
   FADH2 + Dimethylacryloyl-CoA => FAD + H+ + Isovaleryl-CoA  (cytosol_0)
   Genes: ACZ81_RS08270

13. 3-Methylcrotonoyl-CoA:carbon-dioxide ligase (ADP-forming), EC 6.4.1.4
   ATP + H2CO3 + Dimethylacryloyl-CoA => ADP + Phosphate + H+ + 3-Methylglutaconyl-CoA  (cytosol_0)
   Genes: ACZ81_RS08255 or ACZ81_RS08265

Subsystem: Valine, leucine and isoleucine degradation